Glycine, serine, alanine, and threonine metabolism in Staphylococcus epidermidis NIHLM095
Subsystem of AGORA2 Staphylococcus epidermidis NIHLM095, a genome-scale metabolic model of Staphylococcus epidermidis NIHLM095, version 2.01. It holds 22 reactions and 30 genes.

1. aspartate kinase, irreversible
   L-aspartate + ATP -> 4-Phospho-L-aspartate + ADP  (cytosol)
   Genes: 979199.3.890.peg or 979199.3.956.peg

2. aspartate-semialdehyde dehydrogenase, EC 1.2.1.11
   L-Aspartate 4-semialdehyde + Nicotinamide adenine dinucleotide phosphate + hydrogenphosphate <-> 4-Phospho-L-aspartate + proton + Nicotinamide adenine dinucleotide phosphate - reduced  (cytosol)
   Genes: 979199.3.889_2.peg
   MetaNetX MNXR832

3. choline dehydrogenase, EC 1.1.1.-, 1.1.1.1
   Choline + Nicotinamide adenine dinucleotide -> betaine aldehyde + proton + Nicotinamide adenine dinucleotide - reduced  (cytosol)
   Genes: HMPREF9995_RS06270 or (HMPREF9995_RS07215 or WP_002494155.1 or HMPREF9995_RS02810 or WP_002493282.1)
   Rhea 33054; KEGG R08557; MetaNetX MNXR96697

4. betaine-aldehyde dehydrogenase, EC 1.2.1.8
   betaine aldehyde + Water + Nicotinamide adenine dinucleotide -> glycine betaine + 2 proton + Nicotinamide adenine dinucleotide - reduced  (cytosol)
   Genes: HMPREF9995_RS06265
   Rhea 15308; KEGG R02565; MetaNetX MNXR96237

5. betaine-aldehyde dehydrogenase, EC 1.2.1.8
   betaine aldehyde + Water + Nicotinamide adenine dinucleotide phosphate -> glycine betaine + 2 proton + Nicotinamide adenine dinucleotide phosphate - reduced  (cytosol)
   Genes: HMPREF9995_RS06265
   Rhea 30070; KEGG R02566; MetaNetX MNXR96238

6. glycerate dehydrogenase, EC 1.1.1.29
   proton + 3-hydroxypyruvate + Nicotinamide adenine dinucleotide - reduced <-> D-glycerate + Nicotinamide adenine dinucleotide  (cytosol)
   Genes: (HMPREF9995_RS03050 or HMPREF9995_RS02240) or (HMPREF9995_RS02240 or HMPREF9995_RS03050) or WP_002477137.1 or (HMPREF9995_RS03050 or HMPREF9995_RS02240)
   MetaNetX MNXR2769

7. Glycerate dehydrogenase (NADP), EC 1.1.1.79, 1.1.1.81
   proton + 3-hydroxypyruvate + Nicotinamide adenine dinucleotide phosphate - reduced <-> D-glycerate + Nicotinamide adenine dinucleotide phosphate  (cytosol)
   Genes: (HMPREF9995_RS02240 or HMPREF9995_RS03050) or (HMPREF9995_RS03050 or HMPREF9995_RS02240)
   MetaNetX MNXR3016

8. homoserine dehydrogenase (NADH), EC 1.1.1.3
   L-homoserine + Nicotinamide adenine dinucleotide <-> L-Aspartate 4-semialdehyde + proton + Nicotinamide adenine dinucleotide - reduced  (cytosol)
   Genes: 979199.3.955.peg
   MetaNetX MNXR3044

9. homoserine dehydrogenase (NADPH), EC 1.1.1.3
   L-homoserine + Nicotinamide adenine dinucleotide phosphate <-> L-Aspartate 4-semialdehyde + proton + Nicotinamide adenine dinucleotide phosphate - reduced  (cytosol)
   Genes: 979199.3.955.peg
   MetaNetX MNXR3045

10. homoserine kinase, EC 2.7.1.39
   ATP + L-homoserine -> ADP + proton + O-phosphonato-L-homoserine(2-)  (cytosol)
   Genes: 979199.3.953_6.peg
   Rhea 13988; KEGG R01771; MetaNetX MNXR100737

11. Threonine Synthase, EC 4.2.3.1
   Water + O-phosphonato-L-homoserine(2-) -> hydrogenphosphate + L-threonine  (cytosol)
   Genes: 979199.3.954.peg
   KEGG R01466; MetaNetX MNXR104846

12. Threonine aldolase
   L-threonine -> Acetaldehyde + Glycine  (cytosol)
   Genes: 979199.3.968.peg

13. glycine-cleavage complex, EC 1.4.4.2
   Glycine + proton + Lipoylprotein -> S-Aminomethyldihydrolipoylprotein + Carbon dioxide  (cytosol)
   Genes: HMPREF9995_RS03800
   MetaNetX MNXR55549

14. glycine cleavage complex, EC 2.1.2.10
   S-Aminomethyldihydrolipoylprotein + 5,6,7,8-Tetrahydrofolate -> Dihydrolipolprotein + 5,10-Methylenetetrahydrofolate + Ammonium  (cytosol)
   Genes: (HMPREF9995_RS02370 and HMPREF9995_RS03790) or (WP_002476566.1 or HMPREF9995_RS01300)
   MetaNetX MNXR82977

15. glycine-cleavage complex, EC 1.8.1.4
   Dihydrolipolprotein + Nicotinamide adenine dinucleotide -> proton + Lipoylprotein + Nicotinamide adenine dinucleotide - reduced  (cytosol)
   Genes: WP_002493909.1 or (HMPREF9995_RS02370 and unknown gene) or (HMPREF9995_RS03800 and HMPREF9995_RS02370 and unknown gene)
   MetaNetX MNXR2572

16. Glycine Hydroxymethyltransferase, Reversible, EC 2.1.2.1
   L-serine + 5,6,7,8-Tetrahydrofolate <-> Glycine + Water + 5,10-Methylenetetrahydrofolate  (cytosol)
   Genes: 979199.3.2192.peg
   Rhea 15484; KEGG R00945; MetaNetX MNXR100142

17. L-threonine dehydrogenase, EC 1.1.1.103
   Nicotinamide adenine dinucleotide + L-threonine -> L-2-amino-3-oxobutanoic acid + proton + Nicotinamide adenine dinucleotide - reduced  (cytosol)
   Genes: 979199.3.2103.peg
   MetaNetX MNXR69968

18. L-Threonine Deaminase, EC 4.3.1.19
   L-threonine -> 2-Oxobutanoate + Ammonium  (cytosol)
   Genes: 979199.3.1818_3.peg
   KEGG R00996; MetaNetX MNXR104714

19. 3-Phospho-D-glycerateNAD+ 2-oxidoreductase, EC 1.1.1.95
   3-Phospho-D-glycerate + Nicotinamide adenine dinucleotide <-> 3-phosphonatooxypyruvate(3-) + proton + Nicotinamide adenine dinucleotide - reduced  (cytosol)
   Genes: 979199.3.1555.peg or 979199.3.2383.peg
   MetaNetX MNXR4184

20. Phosphoserine Transaminase, EC 2.6.1.52
   3-phosphonatooxypyruvate(3-) + L-glutamate -> 2-Oxoglutarate + O-Phospho-L-serine  (cytosol)
   Genes: 979199.3.1554_3.peg
   Rhea 14332; KEGG R04173; MetaNetX MNXR103225

21. Phosphoserine Phosphatase (L-Serine), EC 3.1.3.3
   Water + O-Phospho-L-serine -> hydrogenphosphate + L-serine  (cytosol)
   Genes: 979199.3.1556_4.peg
   Rhea 21211; KEGG R00582; MetaNetX MNXR103260

22. L-Serine hydro-lyase (adding homocysteine)
   Hydrogen sulfide + L-serine -> L-cysteine + Water  (cytosol)
   Genes: HMPREF9995_RS07015
   MetaNetX MNXR35532